# Degradation of aromatic compounds - Chlamydia psittaci M56
KEGG pathway cpsm01220
Organism: Chlamydia psittaci M56 (Prokaryotes > Bacteria > Chlamydiota > Chlamydia)
Projected from a reference pathway through KEGG orthologs, so not all of it need apply to this organism.
Class: Pathway map

[Reactions]
- Phenol => 4-Hydroxybenzoate. 4-Hydroxybenzoate <=> Phenol + CO2 (R01238, EC 4.1.1.61). Catalysed by flavin prenyltransferase: B602_0561.
